One subsystem of BiGGr 562_45680, a genome-scale metabolic model of Escherichia coli (genome 562.45680): 49 reactions and 94 genes.
The model file names no subsystems; reactions are grouped by the subsystem or pathway that their identifiers have in BiGG, VMH, KEGG or MetaCyc, so a group may be only a fragment of its pathway.

1. glycerol-3-phosphate dehydrogenase (ubiquinone-8)
   sn-glycerol 3-phosphate(2-) + ubiquinone-8 => glycerone phosphate(2-) + ubiquinol-8  (cytosol)
   Genes: (GJBCPOIP_02924 and GJBCPOIP_02925 and GJBCPOIP_02926) or GJBCPOIP_01721

2. gamma-butyrobetainyl-CoA: carnitine CoA transferase, EC 2.8.3.21
   gamma-butyrobetainyl-CoA(3-) + (R)-carnitine <=> (R)-carnitinyl-CoA(3-) + 4-(trimethylammonio)butanoate  (cytosol)
   Genes: GJBCPOIP_00676

3. crotonobetainyl-CoA: carnitine CoA transferase, EC 2.8.3.21
   (R)-carnitine + (E)-4-(trimethylammonio)but-2-enoyl-CoA(3-) <=> (R)-carnitinyl-CoA(3-) + (E)-4-(trimethylammonio)but-2-enoate  (cytosol)
   Genes: GJBCPOIP_00676

4. Carnityl-CoA dehydratse, EC 4.2.1.149
   (R)-carnitinyl-CoA(3-) <=> (E)-4-(trimethylammonio)but-2-enoyl-CoA(3-) + H2O  (cytosol)
   Genes: GJBCPOIP_00678

5. carnitine-CoA racemase, EC 5.1.1
   (R)-carnitinyl-CoA(3-) <=> (S)-carnitinyl-CoA(3-)  (cytosol)
   Genes: GJBCPOIP_00678

6. Crotonobetaine-CoA Ligase
   ATP(4-) + coenzyme A(4-) + (E)-4-(trimethylammonio)but-2-enoate => ADP(3-) + (E)-4-(trimethylammonio)but-2-enoyl-CoA(3-) + phosphate  (cytosol)
   Genes: GJBCPOIP_00677

7. ATP synthase (four protons for one ATP) (periplasm), EC 3.6.3.14
   ADP(3-) [cytosol] + 4 hydron [periplasm] + phosphate [cytosol] <=> ATP(4-) [cytosol] + H2O [cytosol] + 3 hydron [cytosol]
   Genes: (GJBCPOIP_01386 and GJBCPOIP_01394 and GJBCPOIP_01392 and GJBCPOIP_01390 and GJBCPOIP_01391 and GJBCPOIP_01393 and GJBCPOIP_01387 and GJBCPOIP_01389 and GJBCPOIP_01388) or (GJBCPOIP_01394 and GJBCPOIP_01392 and GJBCPOIP_01390 and GJBCPOIP_01391 and GJBCPOIP_01393 and GJBCPOIP_01387 and GJBCPOIP_01389 and GJBCPOIP_01388)

8. polyphosphate kinase
   ATP(4-) + diphosphate(3-) => ADP(3-) + triphosphate(4-)  (cytosol)
   Genes: GJBCPOIP_02682

9. polyphosphate kinase
   ATP(4-) + phosphate => ADP(3-) + diphosphate(3-)  (cytosol)
   Genes: GJBCPOIP_02682

10. D-Carnitine-CoA Ligase
   ATP(4-) + coenzyme A(4-) + (S)-carnitine => ADP(3-) + (S)-carnitinyl-CoA(3-) + phosphate  (cytosol)
   Genes: GJBCPOIP_00677

11. Carnitine-CoA Ligase
   ATP(4-) + coenzyme A(4-) + (R)-carnitine => ADP(3-) + (R)-carnitinyl-CoA(3-) + phosphate  (cytosol)
   Genes: GJBCPOIP_00675

12. NADH dehydrogenase (demethylmenaquinone-8 & 0 protons)
   2-demethylmenaquinone-8 + hydron + NADH(2-) => 2-demethylmenaquinol-8 + NAD(1-)  (cytosol)
   Genes: GJBCPOIP_04146 or GJBCPOIP_04240 or GJBCPOIP_00668 or GJBCPOIP_01416

13. Trimethylamine N-oxide reductase (demethylmenaquinol 8)
   2-demethylmenaquinol-8 + hydron + trimethylamine N-oxide => 2-demethylmenaquinone-8 + H2O + trimethylammonium  (cytosol)
   Genes: GJBCPOIP_04349 and GJBCPOIP_04348 and GJBCPOIP_04350

14. glycerol-3-phosphate dehydrogenase (demethylmenaquinone-8), EC 1.1.99.5
   2-demethylmenaquinone-8 + sn-glycerol 3-phosphate(2-) => 2-demethylmenaquinol-8 + glycerone phosphate(2-)  (cytosol)
   Genes: GJBCPOIP_02924 and GJBCPOIP_02925 and GJBCPOIP_02926

15. Dimethyl sulfoxide reductase (Demethylmenaquinol 8)
   2-demethylmenaquinol-8 + dimethyl sulfoxide => 2-demethylmenaquinone-8 + dimethyl sulfide + H2O  (cytosol)
   Genes: GJBCPOIP_04349 and GJBCPOIP_04348 and GJBCPOIP_04350

16. NADPH Quinone Reductase (2-Demethylmenaquinone-8)
   2-demethylmenaquinone-8 + hydron + NADPH(4-) => 2-demethylmenaquinol-8 + NADP(3-)  (cytosol)
   Genes: GJBCPOIP_02093

17. Trimethylamine N-oxide reductase (demethylmenaquinol 8) (periplasm)
   2-demethylmenaquinol-8 [cytosol] + hydron [periplasm] + trimethylamine N-oxide [periplasm] => 2-demethylmenaquinone-8 [cytosol] + H2O [periplasm] + trimethylammonium [periplasm]
   Genes: (GJBCPOIP_04248 and GJBCPOIP_04249) or (GJBCPOIP_03348 and GJBCPOIP_03347)

18. Hydrogenase (Demethylmenaquinone-8: 2 protons) (periplasm), EC 1.18.99.1
   2-demethylmenaquinone-8 [cytosol] + dihydrogen [cytosol] + 2 hydron [cytosol] => 2-demethylmenaquinol-8 [cytosol] + 2 hydron [periplasm]
   Genes: (GJBCPOIP_04271 and GJBCPOIP_04270 and GJBCPOIP_04272) or (GJBCPOIP_02120 and GJBCPOIP_02117 and GJBCPOIP_02118 and GJBCPOIP_02119)

19. Dimethyl sulfoxide reductase (Demethylmenaquinol 8) (periplasm)
   2-demethylmenaquinol-8 [cytosol] + dimethyl sulfoxide [periplasm] => 2-demethylmenaquinone-8 [cytosol] + dimethyl sulfide [periplasm] + H2O [periplasm]
   Genes: GJBCPOIP_03348 and GJBCPOIP_03347

20. NADH dehydrogenase (demethylmenaquinone-8 & 3 protons) (periplasm), EC 1.6.5.3
   2-demethylmenaquinone-8 [cytosol] + 4 hydron [cytosol] + NADH(2-) [cytosol] => 2-demethylmenaquinol-8 [cytosol] + 3 hydron [periplasm] + NAD(1-) [cytosol]
   Genes: GJBCPOIP_02893 and GJBCPOIP_02895 and GJBCPOIP_02888 and GJBCPOIP_02890 and GJBCPOIP_02894 and GJBCPOIP_02884 and GJBCPOIP_02896 and GJBCPOIP_02885 and GJBCPOIP_02889 and GJBCPOIP_02891 and GJBCPOIP_02886 and GJBCPOIP_02892 and GJBCPOIP_02887

21. NAD(P) transhydrogenase (periplasm), EC 1.6.1.1
   2 hydron [periplasm] + NADH(2-) [cytosol] + NADP(3-) [cytosol] => 2 hydron [cytosol] + NAD(1-) [cytosol] + NADPH(4-) [cytosol]
   Genes: GJBCPOIP_03618 and GJBCPOIP_03617

22. NADH dehydrogenase (menaquinone-8 & 0 protons)
   hydron + menaquinone-8 + NADH(2-) => menaquinol-8 + NAD(1-)  (cytosol)
   Genes: GJBCPOIP_04146 or GJBCPOIP_01416 or GJBCPOIP_00668 or GJBCPOIP_04240

23. Dimethyl sulfoxide reductase (Menaquinol 8)
   dimethyl sulfoxide + menaquinol-8 => dimethyl sulfide + H2O + menaquinone-8  (cytosol)
   Genes: (GJBCPOIP_03631 and GJBCPOIP_03630 and GJBCPOIP_03632 and GJBCPOIP_03633) or (GJBCPOIP_04349 and GJBCPOIP_04348 and GJBCPOIP_04350)

24. glycerol-3-phosphate dehydrogenase (menaquinone-8)
   sn-glycerol 3-phosphate(2-) + menaquinone-8 => glycerone phosphate(2-) + menaquinol-8  (cytosol)
   Genes: GJBCPOIP_02924 and GJBCPOIP_02925 and GJBCPOIP_02926

25. Trimethylamine N-oxide reductase (menaquinol 8)
   hydron + menaquinol-8 + trimethylamine N-oxide => H2O + menaquinone-8 + trimethylammonium  (cytosol)
   Genes: (GJBCPOIP_04349 and GJBCPOIP_04348 and GJBCPOIP_04350) or (GJBCPOIP_03631 and GJBCPOIP_03630 and GJBCPOIP_03632 and GJBCPOIP_03633)

26. Hydrogenase (menaquinone8: 2 protons) (periplasm)
   dihydrogen [cytosol] + 2 hydron [cytosol] + menaquinone-8 [cytosol] => 2 hydron [periplasm] + menaquinol-8 [cytosol]
   Genes: (GJBCPOIP_04271 and GJBCPOIP_04270 and GJBCPOIP_04272) or (GJBCPOIP_02120 and GJBCPOIP_02117 and GJBCPOIP_02118 and GJBCPOIP_02119)

27. Trimethylamine N-oxide reductase (menaquinol 8) (periplasm)
   hydron [periplasm] + menaquinol-8 [cytosol] + trimethylamine N-oxide [periplasm] => H2O [periplasm] + menaquinone-8 [cytosol] + trimethylammonium [periplasm]
   Genes: (GJBCPOIP_04248 and GJBCPOIP_04249) or (GJBCPOIP_03348 and GJBCPOIP_03347)

28. L-Lactate dehydrogenase (menaquinone), EC 1.1.2.3
   (S)-lactate + menaquinone-8 => menaquinol-8 + pyruvate  (cytosol)
   Genes: (GJBCPOIP_00324 and GJBCPOIP_00322 and GJBCPOIP_00323) or GJBCPOIP_01522

29. Dimethyl sulfoxide reductase (Menaquinol 8) (periplasm)
   dimethyl sulfoxide [periplasm] + menaquinol-8 [cytosol] => dimethyl sulfide [periplasm] + H2O [periplasm] + menaquinone-8 [cytosol]
   Genes: GJBCPOIP_03348 and GJBCPOIP_03347

30. NADPH Quinone Reductase (Menaquinone-8)
   hydron + menaquinone-8 + NADPH(4-) => menaquinol-8 + NADP(3-)  (cytosol)
   Genes: GJBCPOIP_02093

31. cytochrome oxidase bd (menaquinol-8: 2 protons) (periplasm)
   2 hydron [cytosol] + menaquinol-8 [cytosol] + 0.5 dioxygen [cytosol] => H2O [cytosol] + 2 hydron [periplasm] + menaquinone-8 [cytosol]
   Genes: GJBCPOIP_04266 and GJBCPOIP_04265

32. NADH dehydrogenase (menaquinone-8 & 3 protons) (periplasm), EC 1.6.5.3
   4 hydron [cytosol] + menaquinone-8 [cytosol] + NADH(2-) [cytosol] => 3 hydron [periplasm] + menaquinol-8 [cytosol] + NAD(1-) [cytosol]
   Genes: GJBCPOIP_02893 and GJBCPOIP_02895 and GJBCPOIP_02888 and GJBCPOIP_02890 and GJBCPOIP_02894 and GJBCPOIP_02884 and GJBCPOIP_02896 and GJBCPOIP_02885 and GJBCPOIP_02889 and GJBCPOIP_02891 and GJBCPOIP_02886 and GJBCPOIP_02892 and GJBCPOIP_02887

33. quinol monooxygenase (menaquinol 8)
   menaquinol-8 + 2 dioxygen => 2 hydron + menaquinone-8 + 2 superoxide  (cytosol)
   Genes: GJBCPOIP_02092

34. nitrite Reductase (NADH), EC 1.7.1.15, 1.7.1.4
   5 hydron + 3 NADH(2-) + nitrite => 2 H2O + 3 NAD(1-) + ammonium  (cytosol)
   Genes: GJBCPOIP_01776 and GJBCPOIP_01777

35. NAD transhydrogenase, EC 1.6.1.1, 1.6.1.2, 1.6.1.3
   NAD(1-) + NADPH(4-) => NADH(2-) + NADP(3-)  (cytosol)
   Genes: GJBCPOIP_01160

36. NADH dehydrogenase (ubiquinone-8 )
   hydron + NADH(2-) + ubiquinone-8 => NAD(1-) + ubiquinol-8  (cytosol)
   Genes: GJBCPOIP_04146 or GJBCPOIP_00668 or GJBCPOIP_01416 or GJBCPOIP_04240

37. NADH dehydrogenase (ubiquinone-8 & 3 protons) (periplasm), EC 1.6.5.3
   4 hydron [cytosol] + NADH(2-) [cytosol] + ubiquinone-8 [cytosol] => 3 hydron [periplasm] + NAD(1-) [cytosol] + ubiquinol-8 [cytosol]
   Genes: GJBCPOIP_02263

38. cytochrome oxidase bd (ubiquinol-8: 2 protons) (periplasm)
   2 hydron [cytosol] + 0.5 dioxygen [cytosol] + ubiquinol-8 [cytosol] => H2O [cytosol] + 2 hydron [periplasm] + ubiquinone-8 [cytosol]
   Genes: (GJBCPOIP_04266 and GJBCPOIP_04265) or (GJBCPOIP_04555 and GJBCPOIP_04556 and GJBCPOIP_04554)

39. NADPH Quinone Reductase (Ubiquinone-8)
   hydron + NADPH(4-) + ubiquinone-8 => NADP(3-) + ubiquinol-8  (cytosol)
   Genes: GJBCPOIP_02093

40. hydrogenase (ubiquinone-8: 2 protons) (periplasm)
   dihydrogen [cytosol] + 2 hydron [cytosol] + ubiquinone-8 [cytosol] => 2 hydron [periplasm] + ubiquinol-8 [cytosol]
   Genes: (GJBCPOIP_04271 and GJBCPOIP_04270 and GJBCPOIP_04272) or (GJBCPOIP_02120 and GJBCPOIP_02117 and GJBCPOIP_02118 and GJBCPOIP_02119) or (GJBCPOIP_02443 and GJBCPOIP_02442 and GJBCPOIP_02441 and GJBCPOIP_02445 and GJBCPOIP_02444 and GJBCPOIP_02446)

41. cytochrome oxidase bo3 (ubiquinol-8: 4 protons) (periplasm)
   4 hydron [cytosol] + 0.5 dioxygen [cytosol] + ubiquinol-8 [cytosol] => H2O [cytosol] + 4 hydron [periplasm] + ubiquinone-8 [cytosol]
   Genes: GJBCPOIP_00203 and GJBCPOIP_00204 and GJBCPOIP_00206 and GJBCPOIP_00205

42. formate dehydrogenase (quinone-8) (periplasm)
   formate [periplasm] + 2 hydron [cytosol] + ubiquinone-8 [cytosol] => CO2 [periplasm] + hydron [periplasm] + ubiquinol-8 [cytosol]
   Genes: (GJBCPOIP_01230 and GJBCPOIP_01228 and GJBCPOIP_01231) or (GJBCPOIP_03773 and GJBCPOIP_03770 and GJBCPOIP_03771)

43. Formate Dehydrogenase (menaquinone-8) (periplasm)
   formate [periplasm] + 2 hydron [cytosol] + menaquinone-8 [cytosol] => CO2 [periplasm] + hydron [periplasm] + menaquinol-8 [cytosol]
   Genes: (GJBCPOIP_03773 and GJBCPOIP_03770 and GJBCPOIP_03771) or (GJBCPOIP_01230 and GJBCPOIP_01228 and GJBCPOIP_01231)

44. pyruvate oxidase
   H2O + pyruvate + ubiquinone-8 => acetate + CO2 + ubiquinol-8  (cytosol)
   Genes: GJBCPOIP_04373

45. Glucose dehydrogenase (ubiquinone-8 as acceptor) (periplasm)
   D-glucopyranose [periplasm] + H2O [periplasm] + ubiquinone-8 [cytosol] => D-gluconate [periplasm] + hydron [periplasm] + ubiquinol-8 [cytosol]
   Genes: GJBCPOIP_00595 or GJBCPOIP_04451

46. L-Lactate dehydrogenase (ubiquinone), EC 1.1.2.3
   (S)-lactate + ubiquinone-8 => pyruvate + ubiquinol-8  (cytosol)
   Genes: (GJBCPOIP_00322 and GJBCPOIP_00324 and GJBCPOIP_00323) or GJBCPOIP_01522

47. D-lactate dehydrogenase
   (R)-lactate + ubiquinone-8 => pyruvate + ubiquinol-8  (cytosol)
   Genes: GJBCPOIP_03032

48. quinol monooxygenase (Ubiquinol-8)
   2 dioxygen + ubiquinol-8 => 2 hydron + 2 superoxide + ubiquinone-8  (cytosol)
   Genes: GJBCPOIP_02092

49. succinate dehydrogenase (irreversible)
   ubiquinone-8 + succinate(2-) => fumarate(2-) + ubiquinol-8  (cytosol)
   Genes: GJBCPOIP_04567 and GJBCPOIP_04566 and GJBCPOIP_04565 and GJBCPOIP_04564

Subsystem: Oxidative Phosphorylation